AGORA2 Klebsiella pneumoniae UHKPC 52: Drug metabolism
Organism: Klebsiella pneumoniae UHKPC 52
12 reactions and 4 genes.
Reactions are grouped by the subsystem they have in other AGORA2 strains.

reaction | equation | compartment | EC | gene rule | PMID
AC5ASAc: 5-aminosalicylic acid acetylation | 5-Aminosalicylic Acid (Mesalamine) + Acetyl-CoA -> N-Acetyl-5-Aminosalicylic Acid + CoA | cytoplasm | - | 1284814.3.4822_48.peg | -
ALKP_R788epp: Glycerone Phosphate Phosphohydrolase (Fostamatinib), periplasmatic | O2 [periplasm] + R788 (Fostamatinib) [periplasm] -> CO2 [periplasm] + H+ [cytoplasm] + phosphate [cytoplasm] + R406 [periplasm] | several | - | - | -
CAP_NRepp: Chloramphenicol Microbiota nitroreduction, periplasmatic | Chloramphenicol [periplasm] + H+ [cytoplasm] + NADPH [cytoplasm] <-> H2O [cytoplasm] + NADP+ [cytoplasm] + Nitrosochloramphenicol [periplasm] | several | - | - | -
CZP_NRepp: Clonazepam Microbiota nitroreduction, periplasmatic | Clonazepam [periplasm] + 3 H+ [cytoplasm] + 3 NADPH [cytoplasm] <-> 7-Aminoclonazepam [periplasm] + 2 H2O [cytoplasm] + 3 NADP+ [cytoplasm] | several | - | - | -
FCSND: Cytosine Deaminase (5-Fluorocytosine) | 5-Fluorocytosine + H2O + H+ -> 5-Fluorouracil + Ammonium | cytoplasm | - | 1284814.3.2323.peg or 1284814.3.4726.peg or 1284814.3.68.peg | -
HKtpp: H+/K+ Gastric/Non-Gastric P-ATPase And ABC ATPase, periplasmatic | ATP [cytoplasm] + H2O [cytoplasm] + potassium [periplasm] -> ADP [cytoplasm] + H+ [periplasm] + potassium [cytoplasm] + phosphate [cytoplasm] | several | 3.6.3.10, 3.6.3.12 | - | -
ISNZDAc: 5-aminosalicylic acid acetylation | Acetyl-CoA + Isoniazid <-> N-Acetylisoniazid + CoA | cytoplasm | - | 1284814.3.4822_48.peg | -
KESTOASEepp: Beta-2-1 fructan degradation, extracellular, periplasmatic | 2 H2O + Kestose (2 fru, 1 glc inulin-type fructo-oligosaccharide) -> 2 D-Fructose + D-glucose | periplasm | - | - | -
KESTOPTASEepp: Beta-2-1 fructan degradation, extracellular, periplasmatic | 4 H2O + Kestopentaose (4 fru, 1 glc inulin-type fructo-oligosaccharide) -> 4 D-Fructose + D-glucose | periplasm | - | - | -
KESTOTTRASEepp: Beta-2-1 fructan degradation, extracellular, periplasmatic | 3 H2O + Kestotetraose (3 fru, 1 glc inulin-type fructo-oligosaccharide) -> 3 D-Fructose + D-glucose | periplasm | - | - | -
NZP_NRepp: Nitrazepam Microbiota nitroreduction, periplasmatic | 3 H+ [periplasm] + 3 NADPH [cytoplasm] + Nitrazepam, Benzalin, Neozepam [periplasm] <-> 7-Amino Nitrozepam [periplasm] + 2 H2O [periplasm] + 3 NADP+ [cytoplasm] | several | - | - | -
THD2pp: NAD(P) transhydrogenase, periplasmatic | 2 H+ [periplasm] + NADH [cytoplasm] + NADP+ [cytoplasm] -> 2 H+ [cytoplasm] + NAD+ [cytoplasm] + NADPH [cytoplasm] | several | 1.6.1.1 | - | -

Genes: 1284814.3.4822_48.peg, 1284814.3.2323.peg, 1284814.3.4726.peg, 1284814.3.68.peg